Proline Synthesis in Ruegeria pomeroyi
Subsystem of Silicibacter_pomeroyi_DSS-3_SEED_model (yw595/SEED), a genome-scale metabolic model of Ruegeria pomeroyi. It holds 5 reactions and 5 genes.

- ATP + L-Glutamate + H+ ⇌ ADP + L-Glutamyl 5-phosphate in the cytosol. ATP:L-glutamate 5-phosphotransferase (EC 2.7.2.11), encoded by peg.2509.
- NADPH + L-Glutamyl 5-phosphate → NADP + Phosphate + L-Glutamate5-semialdehyde in the cytosol. L-Glutamate-5-semialdehyde:NADP+ 5-oxidoreductase (phosphorylationg) (EC 1.2.1.41), encoded by peg.2508.
- NAD + L-Proline ⇌ NADH + H+ + 1-Pyrroline-5-carboxylate in the cytosol. L-Proline:NAD+ 5-oxidoreductase (EC 1.5.1.2), encoded by (peg.1332) or (peg.982).
- NADP + L-Proline ⇌ NADPH + H+ + 1-Pyrroline-5-carboxylate in the cytosol. L-Proline:NADP+ 5-oxidoreductase (EC 1.5.1.2), encoded by (peg.1332) or (peg.982).
- H2O + NADP + L-Glutamate ⇌ NADPH + NH3 + 2-Oxoglutarate + H+ in the cytosol. L-Glutamate:NADP+ oxidoreductase (deaminating) (EC 1.4.1.4), encoded by peg.2150.